One subsystem of Methanobrevibacter_smithii_ATCC_35061_SEED_model (Waschina/gapseqEval), a genome-scale metabolic model of Methanobrevibacter smithii ATCC 35061: 3 reactions and 2 genes.
The model file names no subsystems; reactions are grouped by the subsystem or pathway that their identifiers have in BiGG, VMH, KEGG or MetaCyc, so a group may be only a fragment of its pathway.

- H2O + NAD + trans-2-Methyl-5-isopropylhexa-2,5-dienal <=> NADH + 2 H+ + trans-2-Methyl-5-isopropylhexa-2,5-dienoic acid in the cytosol_0. trans-2-Methyl-5-isopropylhexa-2,5-dienal dehydrogenase (EC 1.2.1.-), encoded by fig|420247.28.peg.826.
- H2O + NAD + cis-2-Methyl-5-isopropylhexa-2,5-dienal <=> NADH + 2 H+ + cis-2-Methyl-5-isopropylhexa-2,5-dienoic acid in the cytosol_0. cis-2-Methyl-5-isopropylhexa-2,5-dienal dehydrogenase (EC 1.2.1.-), encoded by fig|420247.28.peg.826.
- H2O + 4-Isopropenyl-2-oxy-cyclohexanecarboxyl-CoA <=> H+ + 3-Isopropenylpimelyl-CoA in the cytosol_0. rxn04238 (EC 3.7.1.-), encoded by fig|420247.28.peg.1265.

Genes: fig|420247.28.peg.826, fig|420247.28.peg.1265

Subsystem: Limonene and pinene degradation